One subsystem of MEint14260_SEED_model (celawson87/reverseEcology), a genome-scale metabolic model of an organism or community that the file does not name: 5 reactions and 6 genes.
The model file names no subsystems; reactions are grouped by the subsystem or pathway that their identifiers have in BiGG, VMH, KEGG or MetaCyc, so a group may be only a fragment of its pathway.

1. Phosphoenolpyruvate:UDP-N-acetyl-D-glucosamine, EC 2.5.1.7
   Phosphoenolpyruvate + UDP-N-acetylglucosamine <=> UDP-N-acetylglucosamine enolpyruvate + H+ + Phosphate  (cytosol_0)
   Genes: kb|g.261655.CDS.315

2. UDP-N-acetylmuramate:NADP+ oxidoreductase, EC 1.1.1.158
   UDP-MurNAc + NADP <=> UDP-N-acetylglucosamine enolpyruvate + H+ + NADPH  (cytosol_0)
   Genes: kb|g.261655.CDS.163

3. UDP-N-acetyl-D-glucosamine 4-epimerase, EC 5.1.3.7
   UDP-N-acetylglucosamine <=> UDP-N-acetyl-D-galactosamine  (cytosol_0)
   Genes: kb|g.261655.CDS.91 or kb|g.261655.CDS.248

4. N-Acetyl-D-glucosamine-6-phosphate amidohydrolase, EC 3.5.1.25
   H2O + N-Acetyl-D-glucosamine 6-phosphate <=> Acetate + D-Glucosamine phosphate  (cytosol_0)
   Genes: kb|g.261655.CDS.1443

5. D-Glucosamine-6-phosphate ketol-isomerase(deaminating), EC 3.5.99.6
   H2O + D-Glucosamine phosphate => NH3 + D-fructose-6-phosphate  (cytosol_0)
   Genes: kb|g.261655.CDS.1426

Genes: kb|g.261655.CDS.315, kb|g.261655.CDS.91, kb|g.261655.CDS.248, kb|g.261655.CDS.1426, kb|g.261655.CDS.1443, kb|g.261655.CDS.163

Subsystem: Amino sugar and nucleotide sugar metabolism